One subsystem of AAA027J17Balanced (celawson87/reverseEcology), a genome-scale metabolic model of an organism or community that the file does not name: 10 reactions and 1 gene.

- NAD + 2-methyl-3-hydroxy-butyryl-CoA <-> H+ + NADH + 2-Methylacetoacetyl-CoA in the cytoplasm. (2S,3S)-3-hydroxy-2-methylbutanoyl-CoA:NAD+ oxidoreductase (EC 1.1.1.35, 1.1.1.178), encoded by unknown gene and kb|g.236159.CDS.942.
- NAD + (3S)-3-Hydroxyadipyl-CoA <-> H+ + NADH + 3-Oxoadipyl-CoA in the cytoplasm. (S)-3-hydroxyacyl-CoA:NAD+ oxidoreductase (EC 1.1.1.35), encoded by unknown gene and kb|g.236159.CDS.942.
- NAD + (S)-Hydroxydecanoyl-CoA <-> H+ + NADH + 3-Oxodecanoyl-CoA in the cytoplasm. (S)-Hydroxydecanoyl-CoA:NAD+ oxidoreductase (EC 1.1.1.35, 1.1.1.211), encoded by unknown gene and kb|g.236159.CDS.942.
- NAD + (S)-3-Hydroxybutyryl-CoA <-> H+ + NADH + Acetoacetyl-CoA in the cytoplasm. (S)-3-Hydroxybutanoyl-CoA:NAD+ oxidoreductase (EC 1.1.1.35, 1.1.1.211), encoded by unknown gene and kb|g.236159.CDS.942.
- NAD + (S)-3-Hydroxyhexadecanoyl-CoA <-> H+ + NADH + 3-Oxopalmitoyl-CoA in the cytoplasm. (S)-3-Hydroxyhexadecanoyl-CoA:NAD+ oxidoreductase (EC 1.1.1.35, 1.1.1.211), encoded by unknown gene and kb|g.236159.CDS.942.
- NAD + (S)-Hydroxyoctanoyl-CoA <-> H+ + NADH + 3-Oxooctanoyl-CoA in the cytoplasm. (S)-Hydroxyoctanoyl-CoA:NAD+ oxidoreductase (EC 1.1.1.35, 1.1.1.211), encoded by unknown gene and kb|g.236159.CDS.942.
- NAD + (S)-3-Hydroxydodecanoyl-CoA <-> H+ + NADH + 3-Oxododecanoyl-CoA in the cytoplasm. (S)-3-Hydroxydodecanoyl-CoA:NAD+ oxidoreductase (EC 1.1.1.35, 1.1.1.211), encoded by unknown gene and kb|g.236159.CDS.942.
- NAD + 3-Hydroxyisobutyrate <-> H+ + NADH + 3-Oxo-2-methylpropanoate in the cytoplasm. 3-Hydroxy-2-methylpropanoate:NAD+ oxidoreductase (EC 1.1.1.31, 1.1.1.35), encoded by kb|g.236159.CDS.942.
- NAD + (S)-Hydroxyhexanoyl-CoA <-> H+ + NADH + 3-Oxohexanoyl-CoA in the cytoplasm. (S)-Hydroxyhexanoyl-CoA:NAD+ oxidoreductase (EC 1.1.1.35, 1.1.1.211), encoded by unknown gene and kb|g.236159.CDS.942.
- NAD + (S)-3-Hydroxytetradecanoyl-CoA <-> H+ + NADH + 3-Oxotetradecanoyl-CoA in the cytoplasm. (S)-3-Hydroxytetradecanoyl-CoA:NAD+ oxidoreductase (EC 1.1.1.35, 1.1.1.211), encoded by unknown gene and kb|g.236159.CDS.942.

Subsystem: Isoleucine degradation|Acetyl-CoA fermentation to Butyrate|Valine degradation|n-Phenylalkanoic acid degradation|Polyhydroxybutyrate metabolism